GEM_coregenes_L_reuteri_in_MRS (Wannesvb/2025_GEMS_syncom_vagina): Carbohydrate Metabolism
Organism: an organism or community that the file does not name
4 reactions and 4 genes.
The model file names no subsystems; reactions are grouped by the subsystem or pathway that their identifiers have in BiGG, VMH, KEGG or MetaCyc, so a group may be only a fragment of its pathway.

- (S)-2-Acetolactate + H+ => R Acetoin + CO2 in the cytosol. Acetolactate decarboxylase (EC 4.1.1.5), encoded by GCF_002027295_1_ASM202729v1_protein_faa_WP_079375862_1.
- N-Acetyl-D-mannosamine + ATP => N-Acetyl-D-mannosamine 6-phosphate + ADP + H+ in the cytosol. N-acetyl-D-mannosamine kinase, encoded by GCF_028462605_1_ASM2846260v1_protein_faa_WP_003666394_1.
- Alpha D-glucose <=> D-Glucose in the cytosol. Aldose 1-epimerase (EC 5.1.3.3), encoded by GCF_023078415_1_ASM2307841v1_protein_faa_WP_003668868_1.
- ATP + D-Ribose => ADP + Alpha-D-Ribose 5-phosphate + H+ in the cytosol. Ribokinase reversible, encoded by GCF_020784995_1_ASM2078499v1_protein_faa_WP_003676232_1.